Pyrimidine synthesis in Cutibacterium acnes J165
Subsystem of AGORA2 Cutibacterium acnes J165, a genome-scale metabolic model of Cutibacterium acnes J165, version 2.01. It holds 10 reactions and 12 genes.

reaction | equation | compartment | EC | gene rule | PMID
Carbamoyl-Phosphate Synthase (Glutamine-Hydrolysing) | 2 ATP + L-glutamine + Water + Bicarbonate -> 2 ADP + Carbamoyl phosphate + L-glutamate + 2 proton + hydrogenphosphate | cytosol | 6.3.5.5 | 679195.3.654_4.peg or 679195.3.655_1.peg | -
aspartate carbamoyltransferase | L-aspartate + Carbamoyl phosphate -> N-Carbamoyl-L-aspartate + proton + hydrogenphosphate | cytosol | 2.1.3.2 | 679195.3.652_5.peg | -
Dihydroorotase | (S)-dihydroorotate + Water <-> N-Carbamoyl-L-aspartate + proton | cytosol | 3.5.2.3 | 679195.3.653_6.peg | -
CTP Synthase (Glutamine) | ATP + L-glutamine + Water + UTP -> ADP + CTP + L-glutamate + 2 proton + hydrogenphosphate | cytosol | 6.3.4.2 | 679195.3.1623_19.peg | -
Orotidine-5-phosphate pyrophosphate phosphoribosyltransferase | Orotate + 5-Phospho-alpha-D-ribose 1-diphosphate -> Orotidine 5-phosphate + Diphosphate | cytosol | 2.4.2.10 | 679195.3.659_13.peg | -
Orotidine-5-Phosphate Decarboxylase | proton + Orotidine 5-phosphate -> Carbon dioxide + UMP | cytosol | 4.1.1.23 | 679195.3.658_14.peg | -
Uridine Kinase (ATP:Uridine) | ATP + Uridine -> ADP + proton + UMP | cytosol | 2.7.1.213, 2.7.1.48 | WP_002515978.1 | -
uridine kinase (GTP:Uridine) | GTP + Uridine -> GDP + proton + UMP | cytosol | 2.7.1.48 | WP_002515978.1 | -
uridine kinase (ITP:Uridine) | ITP(3-) + Uridine -> proton + IDP(3-) + UMP | cytosol | 2.7.1.48 | WP_002515978.1 | -
yUMP synthetase | alpha-D-Ribose 5-phosphate + uracil <-> Water + Pseudouridine 5-phosphate | cytosol | 4.2.1.70 | (HMPREF9207_RS05970 and HMPREF9207_RS01600) or (HMPREF9207_RS03515 and unknown gene and HMPREF9207_RS09260 and unknown genes | -

Genes: 679195.3.652_5.peg, 679195.3.654_4.peg, 679195.3.655_1.peg, 679195.3.1623_19.peg, 679195.3.653_6.peg, 679195.3.658_14.peg, 679195.3.659_13.peg, WP_002515978.1, HMPREF9207_RS05970, HMPREF9207_RS01600, HMPREF9207_RS03515, HMPREF9207_RS09260